One subsystem of blankName (saracardoso/Metabolic_Models), a genome-scale metabolic model of Homo sapiens: 39 reactions and 38 genes.

reaction | equation | compartment | EC | gene rule | PMID
MAR02368 | H+ + linoleoyl-CoA + NADPH + O2 -> gamma-linolenoyl-CoA + 2 H2O + NADP+ | cytosol | 1.14.19.3 | FADS2 or FADS1 or FADS3 | -
MAR02371 | gamma-linolenoyl-CoA + H+ + malonyl-CoA -> 3-oxo-dihomo-gamma-linolenoyl-CoA + CO2 + CoA | cytosol | 2.3.1.199 | ELOVL5 or ELOVL1 or ELOVL4 or ELOVL3 or ELOVL7 or ELOVL6 or ELOVL2 | 10970790, 10970790
MAR02374 | 3-oxo-dihomo-gamma-linolenoyl-CoA + H+ + NADPH -> 3(S)-hydroxy-dihomo-gamma-linolenoyl-CoA + NADP+ | cytosol | - | - | -
MAR02376 | 3(S)-hydroxy-dihomo-gamma-linolenoyl-CoA -> H2O + trans-2-cis,cis,cis-8,11,14-eicosatetraenoyl-CoA | cytosol | - | - | -
MAR02378 | H+ + NADPH + trans-2-cis,cis,cis-8,11,14-eicosatetraenoyl-CoA -> dihomo-gamma-linolenoyl-CoA + NADP+ | cytosol | 1.3.1.93 | TECR or TECRL | 10970790, 10970790
MAR02380 | dihomo-gamma-linolenoyl-CoA + H+ + NADPH + O2 -> arachidonyl-CoA + 2 H2O + NADP+ | cytosol | 1.14.19.- | FADS2 or FADS1 or FADS3 | - Closed in the default model.
MAR02383 | arachidonyl-CoA + H+ + malonyl-CoA -> 3-oxo-docosa-7,10,13,16-all-cis-tetraenoyl-CoA + CO2 + CoA | cytosol | 2.3.1.199 | ELOVL5 or ELOVL1 or ELOVL4 or ELOVL3 or ELOVL7 or ELOVL6 or ELOVL2 | 10970790, 10970790
MAR02387 | 3-oxo-docosa-7,10,13,16-all-cis-tetraenoyl-CoA + H+ + NADPH -> 3(S)-hydroxy-docosa-7,10,13,16-all-cis-tetraenoyl-CoA + NADP+ | cytosol | 1.1.1.330 | HSD17B12 | 10970790, 10970790
MAR02389 | 3(S)-hydroxy-docosa-7,10,13,16-all-cis-tetraenoyl-CoA -> (2E,7Z,10Z,13Z,16Z)-docosapentaenoyl-CoA + H2O | cytosol | 4.2.1.134 | HACD3 or HIGD2A or HACD1 or HACD4 or HACD2 | 10970790, 10970790
MAR02391 | (2E,7Z,10Z,13Z,16Z)-docosapentaenoyl-CoA + H+ + NADPH -> (7Z,10Z,13Z,16Z)-docosatetraenoyl-CoA + NADP+ | cytosol | - | - | -
MAR02393 | (7Z,10Z,13Z,16Z)-docosatetraenoyl-CoA + H+ + NADPH + O2 -> (4Z,7Z,10Z,13Z,16Z)-docosapentaenoyl-CoA + 2 H2O + NADP+ | cytosol | - | - | - Closed in the default model.
MAR02395 | (7Z,10Z,13Z,16Z)-docosatetraenoyl-CoA + H+ + malonyl-CoA -> 3-oxo-tetracosa-9,12,15,18-all-cis-tetraenoyl-CoA + CO2 + CoA | cytosol | 2.3.1.199 | ELOVL5 or ELOVL1 or ELOVL4 or ELOVL3 or ELOVL7 or ELOVL6 or ELOVL2 | -
MAR02397 | 3-oxo-tetracosa-9,12,15,18-all-cis-tetraenoyl-CoA + H+ + NADPH -> 3(S)-hydroxy-tetracosa-12,15,18,21-all-cis-tetraenoyl-CoA + NADP+ | cytosol | 1.1.1.330 | HSD17B12 | 10970790, 10970790
MAR02399 | 3(S)-hydroxy-tetracosa-12,15,18,21-all-cis-tetraenoyl-CoA -> 2-trans-9,12,15,18-all-cis-tetracosapentaenoyl-CoA + H2O | cytosol | 4.2.1.134 | HACD3 or HIGD2A or HACD1 or HACD4 or HACD2 | 10970790, 10970790
MAR02401 | 2-trans-9,12,15,18-all-cis-tetracosapentaenoyl-CoA + H+ + NADPH -> (9Z,12Z,15Z,18Z)-tetracosatetraenoyl-CoA + NADP+ | cytosol | 1.3.1.93 | TECR or TECRL | 10970790, 10970790
MAR02403 | (9Z,12Z,15Z,18Z)-tetracosatetraenoyl-CoA + H+ + NADPH + O2 -> (6Z,9Z,12Z,15Z,18Z)-tetracosapentaenoyl-CoA + 2 H2O + NADP+ | cytosol | - | - | - Closed in the default model.
MAR02415 | dihomo-gamma-linolenoyl-CoA + H+ + malonyl-CoA -> 3-oxo-docosa-cis,cis,cis-10,13,16-trienoyl-CoA + CO2 + CoA | cytosol | 2.3.1.199 | ELOVL5 or ELOVL1 or ELOVL4 or ELOVL3 or ELOVL7 or ELOVL6 or ELOVL2 | 10970790, 10970790
MAR02417 | 3-oxo-docosa-cis,cis,cis-10,13,16-trienoyl-CoA + H+ + NADPH -> 3(S)-hydroxy-10,13,16-all-cis-docosatrienoyl-CoA + NADP+ | cytosol | 1.1.1.330 | HSD17B12 | 10970790, 10970790
MAR02419 | 3(S)-hydroxy-10,13,16-all-cis-docosatrienoyl-CoA -> H2O + trans,cis,cis,cis-2,10,13,16-docosatetraenoyl-CoA | cytosol | 4.2.1.134 | HACD3 or HIGD2A or HACD1 or HACD4 or HACD2 | 10970790, 10970790
MAR02421 | H+ + NADPH + trans,cis,cis,cis-2,10,13,16-docosatetraenoyl-CoA -> 10,13,16-docosatrienoyl-CoA + NADP+ | cytosol | 1.3.1.93 | TECR or TECRL | 10970790, 10970790
MAR02408 | (6Z,9Z,12Z,15Z,18Z)-tetracosapentaenoyl-CoA + O2 -> H2O2 + trans-2-all-cis-6,9,12,15,18-tetracosahexaenoyl-CoA | peroxisome | 1.3.3.6 | ACOX3 or ACOX1 | 11734209, 11734209
MAR02409 | H2O + trans-2-all-cis-6,9,12,15,18-tetracosahexaenoyl-CoA -> 3(S)-hydroxy-tetracosa-6,9,12,15,18-all-cis-pentaenoyl-CoA | peroxisome | 4.2.1.17 | HADHA and EHHADH and ECI1 and ECI2 | 11734209, 11734209
MAR02410 | 3(S)-hydroxy-tetracosa-6,9,12,15,18-all-cis-pentaenoyl-CoA + NAD+ -> 3-oxo-all-cis-6,9,12,15,18-tetracosapentaenoyl-CoA + H+ + NADH | peroxisome | 1.1.1.35, 1.1.1.211 | ACAA1 and EHHADH and HSD17B4 | 11734209, 11734209
MAR02411 | 3-oxo-all-cis-6,9,12,15,18-tetracosapentaenoyl-CoA + CoA -> (4Z,7Z,10Z,13Z,16Z)-docosapentaenoyl-CoA + acetyl-CoA | peroxisome | 2.3.1.16 | ACAA1 and MYO5B | 11734209, 11734209
MAR02423 | H+ + linoleoyl-CoA + malonyl-CoA -> 3-oxoeicosa-cis,cis-11,14-dienoyl-CoA + CO2 + CoA | cytosol | 2.3.1.199 | ELOVL5 or ELOVL1 or ELOVL4 or ELOVL3 or ELOVL7 or ELOVL6 or ELOVL2 | 10970790, 10970790
MAR02426 | 3-oxoeicosa-cis,cis-11,14-dienoyl-CoA + H+ + NADPH -> (3S)-hydroxy-eicosa-cis,cis-11,14-dienoyl-CoA + NADP+ | cytosol | 1.1.1.330 | HSD17B12 | 10970790, 10970790
MAR02428 | (3S)-hydroxy-eicosa-cis,cis-11,14-dienoyl-CoA -> H2O + trans,cis,cis-2,11,14-eicosatrienoyl-CoA | cytosol | 4.2.1.134 | HACD3 or HIGD2A or HACD1 or HACD4 or HACD2 | 10970790, 10970790
MAR02430 | H+ + NADPH + trans,cis,cis-2,11,14-eicosatrienoyl-CoA -> (11Z,14Z)-eicosadienoyl-CoA + NADP+ | cytosol | 1.3.1.93 | TECR or TECRL | 10970790, 10970790
MAR02433 | (11Z,14Z)-eicosadienoyl-CoA + H+ + malonyl-CoA -> 3-oxodocasa-cis,cis-13,16-dienoyl-CoA + CO2 + CoA | cytosol | 2.3.1.199 | ELOVL5 or ELOVL1 or ELOVL4 or ELOVL3 or ELOVL7 or ELOVL6 or ELOVL2 | 10970790, 10970790
MAR02434 | 3-oxodocasa-cis,cis-13,16-dienoyl-CoA + H+ + NADPH -> (3S)-hydroxy-docasa-cis,cis-13,16-dienoyl-CoA + NADP+ | cytosol | 1.1.1.330 | HSD17B12 | 10970790, 10970790
MAR02435 | (3S)-hydroxy-docasa-cis,cis-13,16-dienoyl-CoA -> H2O + trans,cis,cis-2,13,16-docasatrienoyl-CoA | cytosol | 4.2.1.134 | HACD3 or HIGD2A or HACD1 or HACD4 or HACD2 | 10970790, 10970790
MAR02436 | H+ + NADPH + trans,cis,cis-2,13,16-docasatrienoyl-CoA -> (13Z,16Z)-docosadienoyl-CoA + NADP+ | cytosol | 1.3.1.93 | TECR or TECRL | 10970790, 10970790
MAR03452 | FAD + gamma-linolenoyl-CoA -> (2E,6Z,9Z,12Z)-octadecatetraenoyl-CoA + FADH2 | mitochondria | 1.3.8.7, 1.3.8.8, 1.3.8.9, 1.3.99.- | ACADVL or ACADL or ACADM or ACAD9 | 10407780, 7775433
MAR03453 | (2E,6Z,9Z,12Z)-octadecatetraenoyl-CoA + H2O -> 3(S)-hydroxy-(6Z,9Z,12Z)-octadecatrienoyl-CoA | mitochondria | 4.2.1.17 | HADHA and EHHADH and ECHS1 | 10407780, 7775433
MAR03454 | 3(S)-hydroxy-(6Z,9Z,12Z)-octadecatrienoyl-CoA + NAD+ <-> 3-oxo-(6Z,9Z,12Z)-octadecatrienoyl-CoA + H+ + NADH | mitochondria | 1.1.1.35, 1.1.1.211 | HSD17B10 and HADHA and HADH | 10407780, 7775433
MAR03455 | (4Z,7Z,10Z)-hexadecatrienoyl-CoA + acetyl-CoA <-> 3-oxo-(6Z,9Z,12Z)-octadecatrienoyl-CoA + CoA | mitochondria | 2.3.1.16, 1.1.1.211 | HADHA and HADHB and ACAA2 | 10407780, 7775433
MAR03456 | (4Z,7Z,10Z)-hexadecatrienoyl-CoA + O2 -> (2E,4Z,7Z,10Z)-hexadecatetraenoyl-CoA + H2O2 | mitochondria | 1.3.8.7, 1.3.8.8, 1.3.8.9, 1.3.99.- | ACADVL or ACADL or ACADM or ACAD9 | 10407780, 7775433
MAR03457 | (2E,4Z,7Z,10Z)-hexadecatetraenoyl-CoA + H+ + NADPH <-> (3Z,7Z,10Z)-hexadecatrienoyl-CoA + NADP+ | mitochondria | 1.3.1.34 | DECR1 or DECR2 | 10407780, 7775433
MAR03458 | (3Z,7Z,10Z)-hexadecatrienoyl-CoA -> trans,cis,cis-2,7,10-hexadecatrienoyl-CoA | mitochondria | 5.3.3.8 | ECI1 or ECI2 | 10407780, 7775433

Subsystem: Omega-6 fatty acid metabolism